UTP and CTP de novo biosynthesis in an organism or community that the file does not name
Subsystem of filtered-Reactions.tbl (DriesClose/Validation-PaRMMoSaHN), a genome-scale metabolic model of an organism or community that the file does not name. It holds 17 reactions and 3 genes.

reaction | equation | compartment | EC | gene rule | PMID
ATP:2'-deoxy-5-hydroxymethylcytidine-5'-diphosphate phosphotransferase | ATP + 2'-Deoxy-5-hydroxymethylcytidine-5'-diphosphate <=> ADP + 2'-Deoxy-5-hydroxymethylcytidine-5'-triphosphate | cytosol | 2.7.4.6 | HFBJIN_01030 | -
ATP:UDP phosphotransferase | ATP + UDP <=> ADP + UTP | cytosol | 2.7.4.6 | HFBJIN_01030 | -
UTP:ammonia ligase(ADP-forming) | NH3 + ATP + UTP => Phosphate + 2 H+ + ADP + CTP | cytosol | 6.3.4.2 | HFBJIN_02270 | -
ATP:CDP phosphotransferase | ATP + CDP <=> ADP + CTP | cytosol | 2.7.4.6 | HFBJIN_01030 | -
UTP:L-glutamine amido-ligase (ADP-forming) | H2O + ATP + L-Glutamine + UTP => Phosphate + 2 H+ + ADP + L-Glutamate + CTP | cytosol | 6.3.4.2 | HFBJIN_02270 | -
ATP:UMP phosphotransferase | H+ + ATP + UMP <=> ADP + UDP | cytosol | 2.7.4.22, 2.7.4.14, 2.7.4.5 | HFBJIN_06695 | -
ATP:GDP phosphotransferase | ATP + GDP <=> ADP + GTP | cytosol | 2.7.4.6 | HFBJIN_01030 | -
ATP:nucleoside-diphosphate phosphotransferase | ATP + NDP <=> ADP + NTP | cytosol | 2.7.4.6 | HFBJIN_01030 | -
ATP:CMP phosphotransferase | H+ + ATP + CMP => ADP + CDP | cytosol | 2.7.4.22, 2.7.4.14, 2.7.4.5 | HFBJIN_06695 | -
ATP:IDP phosphotransferase | ATP + IDP <=> ADP + ITP | cytosol | 2.7.4.6 | HFBJIN_01030 | -
ATP:dADP phosphotransferase | ATP + dADP <=> ADP + dATP | cytosol | 2.7.4.6 | HFBJIN_01030 | -
ATP:dCMP phosphotransferase | H+ + ATP + dCMP <=> ADP + dCDP | cytosol | 2.7.4.22, 2.7.4.14, 2.7.4.5 | HFBJIN_06695 | -
ATP:dCDP phosphotransferase | ATP + dCDP <=> ADP + dCTP | cytosol | 2.7.4.6 | HFBJIN_01030 | -
ATP:dGDP phosphotransferase | ATP + dGDP <=> ADP + dGTP | cytosol | 2.7.4.6 | HFBJIN_01030 | -
ATP:dTDP phosphotransferase | ATP + dTDP <=> ADP + TTP | cytosol | 2.7.4.6 | HFBJIN_01030 | -
ATP:dUDP phosphotransferase | ATP + dUDP <=> ADP + dUTP | cytosol | 2.7.4.6 | HFBJIN_01030 | -
ATP:dIDP phosphotransferase | ATP + dIDP <=> ADP + dITP | cytosol | 2.7.4.6 | HFBJIN_01030 | -

Genes: HFBJIN_01030, HFBJIN_06695, HFBJIN_02270